One subsystem of AGORA2 Clostridium perfringens E str JGS1987, a genome-scale metabolic model of Clostridium perfringens E str JGS1987, version 2.01: 12 reactions and 18 genes.

- 5-amino-1-(5-phospho-D-ribosyl)imidazole + H2O → 4-Amino-5-hydroxymethyl-2-methylpyrimidine + glycolaldehyde + 0.5 O2 + phosphate in the cytosol. 4-amino-5-hydroxymethyl-2-methylpyrimidine synthetase, encoded by AC3_RS01935.
- 4-Amino-5-hydroxymethyl-2-methylpyrimidine + ATP → 4-Amino-2-methyl-5-phosphomethylpyrimidine + ADP + H+ in the cytosol. hydroxymethylpyrimidine kinase (ATP) (EC 2.7.1.49), encoded by AC3_RS18075.
- 4-Amino-2-methyl-5-phosphomethylpyrimidine + ATP → 2-Methyl-4-amino-5-hydroxymethylpyrimidine diphosphate + ADP in the cytosol. phosphomethylpyrimidine kinase (EC 2.7.4.7), encoded by AC3_RS18075.
- 2-Methyl-4-amino-5-hydroxymethylpyrimidine diphosphate + 4-Methyl-5-(2-phosphoethyl)-thiazole + H+ → Diphosphate + Thiamin monophosphate in the cytosol. thiamine-phosphate diphosphorylase (EC 2.5.1.3), encoded by AC3_RS18085.
- ATP + Thiamin monophosphate → ADP + Thiamine diphosphate in the cytosol. thiamine-phosphate kinase (EC 2.7.4.16), no gene assigned.
- 5-amino-1-(5-phospho-D-ribosyl)imidazole + H2O + NAD+ → 4-Amino-2-methyl-5-phosphomethylpyrimidine + 2 Formate + 3 H+ + NADH in the cytosol. 4-amino-2-methyl-5-phosphomethylpyrimidine synthetase, no gene assigned.
- H2O + O2 + Sarcosine → glyoxylate + Hydrogen peroxide + methylammonium in the cytosol. sarcosine:oxygen oxidoreductase (deaminating), no gene assigned.
- ATP + L-cysteine + 1-deoxy-D-xylulose 5-phosphate + L-tyrosine → 4-Hydroxy-benzyl alcohol + 4-Methyl-5-(2-phosphoethyl)-thiazole + L-alanine + AMP + CO2 + H2O + H+ + Diphosphate in the cytosol. thiazole phosphate synthesis, encoded by unknown gene and (WP_003463841.1 or WP_003460008.1 or AC3_RS10290 or AC3_RS16990 or WP_043013236.1 or AC3_RS17480) and AC3_RS17185 and AC3_RS17190 and unknown genes.
- ATP + Thiamin → AMP + H+ + Thiamine diphosphate in the cytosol. Thiamin Pyrophosphokinase (Ec 2.7.6.2), encoded by AC3_RS14585.
- ATP + Thiamin → ADP + H+ + Thiamin monophosphate in the cytosol. thiamine kinase (EC 2.7.1.89), encoded by iolC [WP_003448561.1].
- H2O + Thiamin → 4-Amino-5-hydroxymethyl-2-methylpyrimidine + 4-Methyl-5-(2-hydroxyethyl)-thiazole + H+ in the cytosol. thiaminase (EC 3.5.99.2), encoded by AC3_RS07545 or (AC3_RS12480 or WP_003452236.1).
- 4-Methyl-5-(2-hydroxyethyl)-thiazole + ATP → 4-Methyl-5-(2-phosphoethyl)-thiazole + ADP + H+ in the cytosol. hydroxyethylthiazole kinase (EC 2.7.1.50), encoded by AC3_RS18080 or WP_003481397.1.

Genes: AC3_RS01935, AC3_RS18080, WP_003481397.1, AC3_RS18075, WP_003463841.1, WP_003460008.1, AC3_RS10290, AC3_RS16990, WP_043013236.1, AC3_RS17480, AC3_RS17185, AC3_RS17190, AC3_RS14585, iolC, AC3_RS07545, AC3_RS12480, WP_003452236.1, AC3_RS18085

Subsystem: Thiamine metabolism